A KEGG organism pathway
Organism: Micropterus salmoides (largemouth bass) (Eukaryotes > Animals > Fishes > other Teleostei) (part 12 of 14)
The steps and any description are KEGG's general ones. This genome's genes are matched to them by orthology.

Further reactions
  R-S-Cysteinylglycine <=> S-Substituted L-cysteine. R-S-Cysteinylglycine + H2O <=> S-Substituted L-cysteine + Glycine (R04951, EC 3.4.11.1, 3.4.11.2). Catalysed by leucyl aminopeptidase: zgc:152830, 119891716, 119909677; aminopeptidase N: 119889853, 119889854, anpeplb, 119894146; cytosol aminopeptidase: lap3.
  S-Substituted L-cysteine <=> S-Substituted N-acetyl-L-cysteine. Acetyl-CoA + S-Substituted L-cysteine <=> CoA + S-Substituted N-acetyl-L-cysteine (R04950, EC 2.3.1.80). Catalysed by N-acetyltransferase 8: nat8l2 (119886117), 119905082, 119910379.
  Glutathione disulfide <=> Glutathione. 2 Glutathione + NADP+ <=> Glutathione disulfide + NADPH + H+ (R00115, EC 1.8.1.7). Catalysed by glutathione reductase (NADPH): gsr (119889417).
  Glutathione <=> 5-Oxoproline + Cys-Gly. Glutathione <=> Cys-Gly + 5-Oxoproline (R11861, EC 4.3.2.7). Catalysed by glutathione-specific gamma-glutamylcyclotransferase: chac1 (119908765), 119910748, chac2 (119915928).
  Glutathione disulfide <=> Glutathione. Hydrogen peroxide + 2 Glutathione <=> Glutathione disulfide + 2 H2O (R00274, EC 1.11.1.9). Catalysed by glutathione peroxidase: gpx1a (119886459), gpx1b (119886925), gpx3 (119889060), gpx8 (119892295), gpx7 (119900239), 119903308, 119910873, gpx9 (119916290).
  Glutathione disulfide <=> Glutathione. Insulin + 2 Glutathione <=> Reduced insulin + Glutathione disulfide (R02824, EC 1.8.4.2). Catalysed by protein-disulfide reductase (glutathione): txndc12 (119902858).
  Glutathione disulfide <=> Glutathione. Lipid hydroperoxide + 2 Glutathione <=> Lipid + Glutathione disulfide + 2 H2O (R03167, EC 1.11.1.12). Catalysed by phospholipid-hydroperoxide glutathione peroxidase: 119884432, gpx4a (119900945), 119902192.
  Glutathione disulfide <=> Glutathione. Protein dithiol + Glutathione disulfide <=> Protein disulfide + 2 Glutathione (R03915, EC 1.8.4.2). Catalysed by protein-disulfide reductase (glutathione): txndc12.
  Glutathione disulfide <=> Glutathione. 2 Glutathione + ROOH <=> Glutathione disulfide + H2O + ROH (R12578, EC 1.11.1.27). Catalysed by peroxiredoxin 6: prdx6, 119902400.
  Lc4Cer <=> 3'-isoLM1. CMP-N-acetylneuraminate + Lc4Cer <=> CMP + 3'-isoLM1 (R06153, EC 2.4.3.6). Catalysed by N-acetyllactosaminide alpha-2,3-sialyltransferase (sialyltransferase 6): 119887683, 119901316, st3gal3b (119902257); beta-galactoside alpha-2,3-sialyltransferase (sialyltransferase 4C): st3gal4 (119882535).
  Paragloboside <=> nLc5Cer. UDP-N-acetyl-D-glucosamine + Paragloboside <=> UDP + nLc5Cer (R05975, EC 2.4.1.149). Catalysed by N-acetyllactosaminide beta-1,3-N-acetylglucosaminyltransferase: 119888772, 119914315, 119915403, b3gnt2b (119917055); beta-1,3-N-acetylglucosaminyltransferase 3: 119900537, 119900538, 119900539, 119917039.
  nLc5Cer <=> nLc6Cer. UDP-D-galactose + nLc5Cer <=> UDP + nLc6Cer (R06033, EC 2.4.1.-). Catalysed by beta-1,4-galactosyltransferase 1: 119884175, 119908413; beta-1,4-galactosyltransferase 3: si:dkey-199f5.8, b4galt3; beta-1,4-galactosyltransferase 4: b4galt4.
  IV2Fuc-nLc4Cer <=> III3,IV2Fuc-nLc4Cer. GDP-L-fucose + IV2Fuc-nLc4Cer <=> GDP + III3,IV2Fuc-nLc4Cer (R06095, EC 2.4.1.152, 2.4.1.-). Catalysed by 4-galactosyl-N-acetylglucosaminide 3-alpha-L-fucosyltransferase: fut9a (119909917); galactoside alpha-1,3-fucosyltransferase 4: 119882288.
  Paragloboside <=> III3Fuc-nLc4Cer. GDP-L-fucose + Paragloboside <=> GDP + III3Fuc-nLc4Cer (R06025, EC 2.4.1.152, 2.4.1.-). Catalysed by 4-galactosyl-N-acetylglucosaminide 3-alpha-L-fucosyltransferase: fut9a; galactoside alpha-1,3-fucosyltransferase 4: 119882288.
  L-Fucose <=> L-Fucono-1,5-lactone. L-Fucose + NAD+ <=> L-Fucono-1,5-lactone + NADH + H+ (R08926, EC 1.1.1.122). Catalysed by D-threo-aldose 1-dehydrogenase: hsd17b14.
  Dolichyl diphosphate <=> Dolichyl phosphate. Dolichyl diphosphate + H2O <=> Dolichyl phosphate + Orthophosphate (R01004, EC 3.6.1.43). Catalysed by dolichyldiphosphatase: dolpp1 (119914675).
  Peptide <=> L-Proline. Peptide + H2O <=> L-Proline + Peptide (R00135, EC 3.4.11.5). Catalysed by cytosol aminopeptidase: lap3.
  Pyridoxal <=> Pyridoxal phosphate. Pyridoxal phosphate + H2O <=> Pyridoxal + Orthophosphate (R00173, EC 3.1.3.74). Catalysed by pyridoxal phosphatase: 119891643; pyridoxal phosphate phosphatase PHOSPHO2: phospho2.
  P1,P3-Bis(5'-adenosyl) triphosphate <=> ADP. P1,P3-Bis(5'-adenosyl) triphosphate + H2O <=> ADP + AMP (R00187, EC 3.6.1.29). Catalysed by ectonucleotide pyrophosphatase/phosphodiesterase family member 4: enpp4 (119902023).
  4-Hydroxy-2-oxoglutarate <=> Glyoxylate. 4-Hydroxy-2-oxoglutarate <=> Pyruvate + Glyoxylate (R00470, EC 4.1.3.16). Catalysed by 4-hydroxy-2-oxoglutarate aldolase: hoga1.
  L-Asparagine <=> L-Aspartate. L-Asparagine + H2O <=> L-Aspartate + Ammonia (R00485, EC 3.5.1.1). Catalysed by L-asparaginase / beta-aspartyl-peptidase: 119900116, si:dkey-103j14.5 (119916803), asrgl1 (119917153).
  L-Asparagine <=> L-Aspartate. ATP + L-Aspartate + L-Glutamine + H2O <=> AMP + Diphosphate + L-Asparagine + L-Glutamate (R00578, EC 6.3.5.4). Catalysed by asparagine synthase (glutamine-hydrolysing): asns (119907259).
  ITP <=> IDP. ITP + H2O <=> IDP + Orthophosphate (R00719, EC 3.6.1.5). Catalysed by apyrase: entpd3, entpd1.
  IDP <=> IMP. IDP + H2O <=> IMP + Orthophosphate (R00961, EC 3.6.1.5, 3.6.1.6, 3.6.1.64). Catalysed by apyrase: entpd3, entpd1; ectonucleoside triphosphate diphosphohydrolase 5/6: 119884213, 119909282, entpd5a, 119911360; soluble calcium-activated nucleotidase 1: cant1a, cant1b; ectonucleoside triphosphate diphosphohydrolase 4: entpd4; U8 snoRNA-decapping enzyme: 119881932, 119916776, 119918505.
  ITP <=> IMP. ITP + H2O <=> IMP + Diphosphate (R00720, EC 3.6.1.66). Catalysed by XTP/dITP diphosphohydrolase: itpa.
  ITP <=> IDP. ATP + IDP <=> ADP + ITP (R00722, EC 2.7.4.6). Catalysed by nucleoside-diphosphate kinase: nme3, nme4, 119895683, nme7, nme6, 119916063; adenylate/nucleoside-diphosphate kinase: ak9.
  Ethanol <=> Acetaldehyde. Ethanol + NADP+ <=> Acetaldehyde + NADPH + H+ (R00746, EC 1.1.1.2). Catalysed by alcohol dehydrogenase (NADP+): akr1a1a, 119901235, 119918725.
  Ethanol <=> Acetaldehyde. Ethanol + NAD+ <=> Acetaldehyde + NADH + H+ (R00754, EC 1.1.1.1). Catalysed by S-(hydroxymethyl)glutathione dehydrogenase / alcohol dehydrogenase: 119888261, 119888263, 119910194, 119910195, 119910199.
  D-Sorbitol <=> D-Fructose. D-Sorbitol + NAD+ <=> D-Fructose + NADH + H+ (R00875, EC 1.1.1.14). Catalysed by L-iditol 2-dehydrogenase: sord.
  P1,P4-Bis(5'-uridyl) tetraphosphate <=> UTP. P1,P4-Bis(5'-uridyl) tetraphosphate + H2O <=> UTP + UMP (R00969, EC 3.6.1.17). Catalysed by bis(5'-nucleosidyl)-tetraphosphatase: nudt2, 119890904.
  Dolichyl phosphate D-mannose <=> GDP-mannose + Dolichyl phosphate. GDP-mannose + Dolichyl phosphate <=> GDP + Dolichyl phosphate D-mannose (R01009, EC 2.4.1.83). Catalysed by dolichol-phosphate mannosyltransferase: dpm1 (119906121); dolichol phosphate-mannose biosynthesis regulatory protein: dpm2; dolichol-phosphate mannosyltransferase subunit 3: dpm3 (119907457).
  D-Ribose <=> D-Ribose 5-phosphate. ATP + D-Ribose <=> ADP + D-Ribose 5-phosphate (R01051, EC 2.7.1.15). Catalysed by ribokinase: rbks (119909824).
  ADP-ribose <=> D-Ribose 5-phosphate. ADP-ribose + H2O <=> AMP + D-Ribose 5-phosphate (R01054, EC 3.6.1.13, 3.6.1.53). Catalysed by manganese-dependent ADP-ribose/CDP-alcohol diphosphatase: 119894653, adprm (119916291); ADP-ribose diphosphatase / 8-oxo-dGDP phosphatase / ADP-D-ribose pyrophosphorylase: nudt5 (119918013); ADP-ribose diphosphatase: nudt9 (119886336).
  Histamine <=> L-Histidine. L-Histidine <=> Histamine + CO2 (R01167, EC 4.1.1.22). Catalysed by histidine decarboxylase: hdc (119890795).
  P1,P4-Bis(5'-guanosyl) tetraphosphate <=> GTP. P1,P4-Bis(5'-guanosyl) tetraphosphate + H2O <=> GTP + GMP (R01232, EC 3.6.1.17). Catalysed by bis(5'-nucleosidyl)-tetraphosphatase: nudt2, 119890904.
  2-Oxosuccinamate <=> Oxaloacetate. 2-Oxosuccinamate + H2O <=> Oxaloacetate + Ammonia (R00348, EC 3.5.1.3). Catalysed by omega-amidase: nit2.
  Acyl-[acyl-carrier protein] <=> trans-2,3-Dehydroacyl-[acyl-carrier protein]. Acyl-[acyl-carrier protein] + NADP+ <=> trans-2,3-Dehydroacyl-[acyl-carrier protein] + NADPH + H+ (R01404, EC 1.3.1.-). Catalysed by fatty acid synthase, animal type: fasn; mitochondrial enoyl-[acyl-carrier protein] reductase / trans-2-enoyl-CoA reductase: mecr.
  D-Xylose <=> D-Xylonolactone. D-Xylose + NADP+ <=> D-Xylonolactone + NADPH + H+ (R01430, EC 1.1.1.179). Catalysed by dihydrodiol dehydrogenase / D-xylose 1-dehydrogenase (NADP): dhdh.2 (119889802).
  D-Xylose <=> Xylitol. Xylitol + NADP+ <=> D-Xylose + NADPH + H+ (R01431, EC 1.1.1.21). Catalysed by aldehyde reductase: 119918239, akr1b1.2, akr1b1.1.
  D-Xylose <=> D-Xylulose (R01432, EC 5.3.1.5). Catalysed by xylose isomerase: 119898055.
  Cob(I)alamin <=> Cobamide coenzyme. ATP + Cob(I)alamin <=> Triphosphate + Cobamide coenzyme (R01492, EC 2.5.1.17). Catalysed by cob(I)alamin adenosyltransferase: mmab.
  Deoxycytidine <=> dCMP. dCMP + H2O <=> Deoxycytidine + Orthophosphate (R01664, EC 3.1.3.5, 3.1.3.89). Catalysed by 5'-nucleotidase: 119887178, 119893414, nt5c2b, nt5c1aa, 119908554, 119909793, 119912044, 119912714, 119913422, nt5c2l1, 119916146, nt5c2a; 5'-deoxynucleotidase: hddc2; 5'-nucleotidase: nt5e, 119911032.
  Deoxycytidine <=> dCMP. ATP + Deoxycytidine <=> ADP + dCMP (R01666, EC 2.7.1.74). Catalysed by deoxycitidine/deoxyadenosine/deoxyguanosine kinase: zgc:110540, dck.
  Pyridoxal <=> 4-Pyridoxate. Pyridoxal + Oxygen + H2O <=> 4-Pyridoxate + Hydrogen peroxide (R01709, EC 1.2.3.1). Catalysed by aldehyde oxidase: aox6.
  Pyridoxal <=> Pyridoxamine. Pyridoxamine + H2O + Oxygen <=> Pyridoxal + Ammonia + Hydrogen peroxide (R01710, EC 1.4.3.5). Catalysed by pyridoxamine 5'-phosphate oxidase: pnpo.
  Pyridoxal <=> Pyridoxine. Pyridoxine + Oxygen <=> Pyridoxal + Hydrogen peroxide (R01711, EC 1.4.3.5). Catalysed by pyridoxamine 5'-phosphate oxidase: pnpo.
  (R)-S-Lactoylglutathione <=> (R)-Lactate. (R)-S-Lactoylglutathione + H2O <=> Glutathione + (R)-Lactate (R01736, EC 3.1.2.6). Catalysed by hydroxyacylglutathione hydrolase: 119889023, 119896358.
  D-Sorbitol <=> alpha-D-Glucose. D-Sorbitol + NADP+ <=> alpha-D-Glucose + NADPH + H+ (R01787, EC 1.1.1.21). Catalysed by aldehyde reductase: 119918239, akr1b1.2, akr1b1.1.
  Sedoheptulose <=> Sedoheptulose 7-phosphate. ATP + Sedoheptulose <=> ADP + Sedoheptulose 7-phosphate (R01844, EC 2.7.1.14). Catalysed by sedoheptulokinase: shpk (119895308).
  D-Glucosamine <=> D-Glucosamine 6-phosphate. ATP + D-Glucosamine <=> ADP + D-Glucosamine 6-phosphate (R01961, EC 2.7.1.1). Catalysed by hexokinase: 119884553, hkdc1, 119889994, 119891113, 119891493, 119895022, 119897855.
  Histamine <=> Imidazole-4-acetaldehyde. Histamine + Oxygen + H2O <=> Imidazole-4-acetaldehyde + Ammonia + Hydrogen peroxide (R02150, EC 1.4.3.22). Catalysed by diamine oxidase: 119899852, 119899859, 119899864, aoc1, 119913472.
  Imidazole-4-acetaldehyde <=> Imidazole-4-acetate. Imidazole-4-acetaldehyde + NAD+ + H2O <=> Imidazole-4-acetate + NADH + H+ (R04065, EC 1.2.1.3). Catalysed by aldehyde dehydrogenase (NAD+): aldh16a1, 119883021, 119883022, aldh3a2b, 119896906; aldehyde dehydrogenase family 9 member A1: 119901224, aldh9a1b, 119915248; aldehyde dehydrogenase family 7 member A1: aldh7a1.
  Histamine <=> N-Methylhistamine. S-Adenosyl-L-methionine + Histamine <=> S-Adenosyl-L-homocysteine + N-Methylhistamine (R02155, EC 2.1.1.8). Catalysed by histamine N-methyltransferase: 119903791, 119903905, 119903906.
  N-Methylhistamine <=> Methylimidazole acetaldehyde. N-Methylhistamine + H2O + Oxygen <=> Methylimidazole acetaldehyde + Ammonia + Hydrogen peroxide (R04674, EC 1.4.3.22, 1.4.3.4). Catalysed by monoamine oxidase: maoa, si:ch211-127i16.2; diamine oxidase: 119899852, 119899859, 119899864, aoc1, 119913472.
  Methylimidazole acetaldehyde <=> Methylimidazoleacetic acid. Methylimidazole acetaldehyde + NAD+ + H2O <=> Methylimidazoleacetic acid + NADH + H+ (R04996, EC 1.2.1.5). Catalysed by aldehyde dehydrogenase (NAD(P)+): aldh3b4, aldh3b1.
  5alpha-Pregnane-3,20-dione <=> Progesterone. 5alpha-Pregnane-3,20-dione + NADP+ <=> Progesterone + NADPH + H+ (R02208, EC 1.3.1.22). Catalysed by 3-oxo-5-alpha-steroid 4-dehydrogenase 1: srd5a1; 3-oxo-5-alpha-steroid 4-dehydrogenase 2: srd5a2a, srd5a2b; 3-oxo-5-alpha-steroid 4-dehydrogenase 3 / polyprenol reductase: srd5a3.
  Prostaglandin H2 <=> Prostaglandin G2. Prostaglandin H2 + Acceptor + H2O <=> Prostaglandin G2 + Reduced acceptor (R00073, EC 1.14.99.1). Catalysed by prostaglandin-endoperoxide synthase 1: 119890902, ptgs1 (119892019), 119914980; prostaglandin-endoperoxide synthase 2: ptgs2b (119900433).
  Prostaglandin G2 <=> Arachidonate. Arachidonate + 2 Oxygen <=> Prostaglandin G2 (R01590, EC 1.14.99.1). Catalysed by prostaglandin-endoperoxide synthase 1: 119890902, ptgs1, 119914980; prostaglandin-endoperoxide synthase 2: ptgs2b.
  Arachidonate <=> Phosphatidylcholine. Phosphatidylcholine + H2O <=> 1-Acyl-sn-glycero-3-phosphocholine + Arachidonate (R01317, EC 3.1.1.4). Catalysed by secretory phospholipase A2: proca1, 119889596, 119891227, zgc:92162, pla2g1b, 119896372, 119898909, 119899759, pla2g3, 119915001, 119915071, pla2g12b; phospholipase B1, membrane-associated: 119908530, plb1, 119910996; cytosolic phospholipase A2: 119882257, 119896422, pla2g4ab; calcium-independent phospholipase A2: pla2g6; HRAS-like suppressor 3: rarres3l, 119889085, 119894307, 119909866, plaat1l.
  Arachidonate <=> 12(S)-HPETE. Arachidonate + Oxygen <=> 12(S)-HPETE (R01596, EC 1.13.11.31). Catalysed by arachidonate 12-lipoxygenase: alox12 (119912247).
  Arachidonate <=> 14,15-EET. Arachidonate + Oxygen + NADPH + H+ <=> 14,15-EET + NADP+ + H2O (R07048, EC 1.14.14.1). Catalysed by cytochrome P450 family 2 subfamily J: 119900968, 119900969, 119900982, 119901367.
  14,15-EET <=> 14,15-DHET. 14,15-EET + H2O <=> 14,15-DHET (R07108, EC 3.3.2.10). Catalysed by soluble epoxide hydrolase / lipid-phosphate phosphatase: 119892822, 119901244, 119901687, 119901935, 119903463, 119915610.
  Arachidonate <=> 11,12-EET. Arachidonate + Oxygen + NADPH + H+ <=> 11,12-EET + NADP+ + H2O (R07050, EC 1.14.14.1). Catalysed by cytochrome P450 family 2 subfamily J: 119900968, 119900969, 119900982, 119901367.
  11,12-EET <=> 11,12-DHET. 11,12-EET + H2O <=> 11,12-DHET (R07109, EC 3.3.2.10). Catalysed by soluble epoxide hydrolase / lipid-phosphate phosphatase: 119892822, 119901244, 119901687, 119901935, 119903463, 119915610.
  Arachidonate <=> 8,9-EET. Arachidonate + Oxygen + NADPH + H+ <=> 8,9-EET + NADP+ + H2O (R07051, EC 1.14.14.1). Catalysed by cytochrome P450 family 2 subfamily J: 119900968, 119900969, 119900982, 119901367.
  8,9-EET <=> 8,9-DHET. 8,9-EET + H2O <=> 8,9-DHET (R07110, EC 3.3.2.10). Catalysed by soluble epoxide hydrolase / lipid-phosphate phosphatase: 119892822, 119901244, 119901687, 119901935, 119903463, 119915610.
  Arachidonate <=> 5,6-EET. Arachidonate + Oxygen + NADPH + H+ <=> 5,6-EET + NADP+ + H2O (R07052, EC 1.14.14.1). Catalysed by cytochrome P450 family 2 subfamily J: 119900968, 119900969, 119900982, 119901367.
  5,6-EET <=> 5,6-DHET. 5,6-EET + H2O <=> 5,6-DHET (R07111, EC 3.3.2.10). Catalysed by soluble epoxide hydrolase / lipid-phosphate phosphatase: 119892822, 119901244, 119901687, 119901935, 119903463, 119915610.
  Arachidonate <=> 8(S)-HPETE. Arachidonate + Oxygen <=> 8(S)-HPETE (R07053, EC 1.13.11.-). Catalysed by arachidonate 15-lipoxygenase (second type) / 8-lipoxygenase (S-type): zgc:152891 (119895614), 119898927, 119898956, 119914853.
  Prostaglandin H2 <=> Prostaglandin I2 (R02267, EC 5.3.99.4). Catalysed by prostacyclin synthase: ptgis (119885948), 119886340.
  Prostaglandin D2 <=> Prostaglandin H2. Prostaglandin H2 <=> Prostaglandin D2 (R02266, EC 5.3.99.2). Catalysed by prostaglandin-H2 D-isomerase: ptgdsb.1 (119908631).
  Thromboxane A2 <=> Prostaglandin H2. Prostaglandin H2 <=> Thromboxane A2 (R02268, EC 5.3.99.5). Catalysed by thromboxane-A synthase: tbxas1 (119894445).
  Nicotinamide-beta-riboside <=> Nicotinamide. Nicotinamide-beta-riboside + Orthophosphate <=> Nicotinamide + alpha-D-Ribose 1-phosphate (R02294, EC 2.4.2.1). Catalysed by purine-nucleoside phosphorylase: 119884376, pnp4a, pnp4b, pnp6, pnp5b, pnp5a.
  Nicotinamide-beta-riboside <=> Nicotinamide D-ribonucleotide. Nicotinamide D-ribonucleotide + H2O <=> Nicotinamide-beta-riboside + Orthophosphate (R02323, EC 3.1.3.5). Catalysed by 5'-nucleotidase: 119887178, 119893414, nt5c2b, nt5c1aa, 119908554, 119909793, 119912044, 119912714, 119913422, nt5c2l1, 119916146, nt5c2a; 5'-nucleotidase: nt5e, 119911032.
  Nicotinamide D-ribonucleotide <=> NAD+. NAD+ + H2O <=> AMP + Nicotinamide D-ribonucleotide (R00103, EC 3.6.1.22, 3.6.1.9). Catalysed by ectonucleotide pyrophosphatase/phosphodiesterase family member 1/3: 119907940, 119908154, enpp1; NAD+ diphosphatase: 119887595, nudt12, 119916285.
  Nicotinamide D-ribonucleotide <=> NAD+. ATP + Nicotinamide D-ribonucleotide <=> Diphosphate + NAD+ (R00137, EC 2.7.7.1, 2.7.7.18). Catalysed by nicotinamide mononucleotide adenylyltransferase: nmnat2, 119902984, 119905620.
  Nicotinamide D-ribonucleotide <=> Nicotinamide. Nicotinamide D-ribonucleotide + Diphosphate <=> Nicotinamide + 5-Phospho-alpha-D-ribose 1-diphosphate (R01271, EC 2.4.2.12). Catalysed by nicotinamide phosphoribosyltransferase: nampt2 (119886246), nampt1 (119918255).
  Nicotinamide-beta-riboside <=> Nicotinamide D-ribonucleotide. ATP + Nicotinamide-beta-riboside <=> ADP + Nicotinamide D-ribonucleotide (R02324, EC 2.7.1.22). Catalysed by nicotinamide/nicotinate riboside kinase: mibp2, nmrk1, mibp, 119901865.
  Bilirubin <=> Bilirubin beta-diglucuronide. 2 UDP-glucuronate + Bilirubin <=> 2 UDP + Bilirubin beta-diglucuronide (R02389, EC 2.4.1.17). Catalysed by glucuronosyltransferase: 119890514, 119890515, 119890516, 119890517, 119890649, 119891886, 119892485, 119892487, 119892488, 119893832, 119894628, 119895413, ugt5d1, 119902456, 119902457, 119903899, ugt5g1, 119914166, 119915487.
  Bilirubin <=> Biliverdin. Bilirubin + NAD+ <=> Biliverdin + NADH + H+ (R02391, EC 1.3.1.24). Catalysed by biliverdin reductase: 119898414, 119902545; biliverdin reductase / flavin reductase: blvrb (119882831).
  Bilirubin <=> Biliverdin. Bilirubin + NADP+ <=> Biliverdin + NADPH + H+ (R02393, EC 1.3.1.24). Catalysed by biliverdin reductase: 119898414, 119902545; biliverdin reductase / flavin reductase: blvrb.
  Cysteamine <=> Hypotaurine. Cysteamine + Oxygen <=> Hypotaurine (R02467, EC 1.13.11.19). Catalysed by cysteamine dioxygenase: adob (119912148), adoa (119916199).
  Deoxycytidine <=> Deoxyuridine. Deoxycytidine + H2O <=> Deoxyuridine + Ammonia (R02485, EC 3.5.4.5). Catalysed by cytidine deaminase: cdab, zgc:103586.
  Deoxyuridine <=> dUMP. ATP + Deoxyuridine <=> ADP + dUMP (R02099, EC 2.7.1.21). Catalysed by thymidine kinase: tk1, tk2.
  Deoxyuridine <=> dUMP. dUMP + H2O <=> Deoxyuridine + Orthophosphate (R02102, EC 3.1.3.5, 3.1.3.89). Catalysed by 5'-nucleotidase: 119887178, 119893414, nt5c2b, nt5c1aa, 119908554, 119909793, 119912044, 119912714, 119913422, nt5c2l1, 119916146, nt5c2a; 5'-deoxynucleotidase: hddc2; 5'-nucleotidase: nt5e, 119911032.
  Deoxyuridine <=> Uracil. Deoxyuridine + Orthophosphate <=> Uracil + 2-Deoxy-D-ribose 1-phosphate (R02484, EC 2.4.2.3, 2.4.2.4, 2.4.2.1). Catalysed by uridine phosphorylase: upp1, 119900127, 119904036; thymidine phosphorylase: 119895074; purine-nucleoside phosphorylase: 119884376, pnp4a, pnp4b, pnp6, pnp5b, pnp5a.
  (R)-Lactaldehyde <=> Methylglyoxal. (R)-Lactaldehyde + NAD+ <=> Methylglyoxal + NADH + H+ (R02527, EC 1.1.1.79). Catalysed by glyoxylate/hydroxypyruvate reductase: grhpra, grhprb.
  (R)-S-Lactoylglutathione <=> Methylglyoxal. (R)-S-Lactoylglutathione <=> Glutathione + Methylglyoxal (R02530, EC 4.4.1.5). Catalysed by lactoylglutathione lyase: glo1 (119889797), 119908826.
  Prostaglandin F2alpha <=> Prostaglandin E2. Prostaglandin F2alpha + NADP+ <=> Prostaglandin E2 + NADPH + H+ (R02581, EC 1.1.1.184, 1.1.1.189). Catalysed by carbonyl reductase 1: 119889598, 119889599, 119889600, 119912980, 119913181, 119913216.
  Prostaglandin E2 <=> Prostaglandin H2. Prostaglandin H2 <=> Prostaglandin E2 (R02265, EC 5.3.99.3). Catalysed by microsomal prostaglandin-E synthase 2: 119892254, 119900154; microsomal prostaglandin-E synthase 1: 119884933, ptges (119914830); cytosolic prostaglandin-E synthase: 119905295, ptges3a (119906061).
  N-Trimethyl-2-aminoethylphosphonate <=> CMP-N-trimethyl-2-aminoethylphosphonate. CTP + N-Trimethyl-2-aminoethylphosphonate <=> Diphosphate + CMP-N-trimethyl-2-aminoethylphosphonate (R02590, EC 2.7.7.15). Catalysed by choline-phosphate cytidylyltransferase: 119887934, 119895235, pcyt1aa, pcyt1ba.
  CMP-N-trimethyl-2-aminoethylphosphonate <=> Diacylglyceryl-N-trimethyl-2-aminoethylphosphonate. CMP-N-trimethyl-2-aminoethylphosphonate + 1,2-Diacyl-sn-glycerol <=> CMP + Diacylglyceryl-N-trimethyl-2-aminoethylphosphonate (R04922, EC 2.7.8.2). Catalysed by diacylglycerol cholinephosphotransferase: chpt1; choline/ethanolamine phosphotransferase: cept1b.
  beta-D-Fructose 2,6-bisphosphate <=> beta-D-Fructose 6-phosphate. beta-D-Fructose 2,6-bisphosphate + H2O <=> beta-D-Fructose 6-phosphate + Orthophosphate (R02731, EC 3.1.3.46). Catalysed by 6-phosphofructo-2-kinase / fructose-2,6-biphosphatase 3: 119909758, pfkfb3 (119918542); fructose-2,6-bisphosphatase: tigara (119893581), tigarb (119918425).
  beta-D-Fructose 6-phosphate <=> alpha-D-Glucose 6-phosphate. alpha-D-Glucose 6-phosphate <=> beta-D-Fructose 6-phosphate (R02740, EC 5.3.1.9). Catalysed by glucose-6-phosphate isomerase: gpib, gpia.
  2-Deoxy-D-ribose 1-phosphate <=> 2-Deoxy-D-ribose 5-phosphate (R02749, EC 5.4.2.7). Catalysed by phosphoglucomutase / phosphopentomutase: pgm2.
  2-Deoxy-D-ribose 5-phosphate <=> D-Glyceraldehyde 3-phosphate. 2-Deoxy-D-ribose 5-phosphate <=> D-Glyceraldehyde 3-phosphate + Acetaldehyde (R01066, EC 4.1.2.4). Catalysed by deoxyribose-phosphate aldolase: dera (119918146).
  2-Deoxy-D-ribose 5-phosphate <=> Deoxyribose. 2-Deoxy-D-ribose 5-phosphate + ADP <=> Deoxyribose + ATP (R02750, EC 2.7.1.15). Catalysed by ribokinase: rbks.
  3-Oxoacyl-[acyl-carrier protein] <=> (3R)-3-Hydroxyacyl-[acyl-carrier protein]. (3R)-3-Hydroxyacyl-[acyl-carrier protein] + NADP+ <=> 3-Oxoacyl-[acyl-carrier protein] + NADPH + H+ (R02767, EC 1.1.1.-). Catalysed by carbonyl reductase 4 / 3-oxoacyl-[acyl-carrier protein] reductase beta subunit: cbr4.
  (3R)-3-Hydroxyacyl-[acyl-carrier protein] <=> trans-2,3-Dehydroacyl-[acyl-carrier protein]. (3R)-3-Hydroxyacyl-[acyl-carrier protein] <=> trans-2,3-Dehydroacyl-[acyl-carrier protein] + H2O (R10208, EC 4.2.1.-). Catalysed by 3-hydroxyacyl-thioester dehydratase, animal type: rpp14.
  P1,P4-Bis(5'-xanthosyl) tetraphosphate <=> XTP. P1,P4-Bis(5'-xanthosyl) tetraphosphate + H2O <=> XTP + Xanthosine 5'-phosphate (R02805, EC 3.6.1.17). Catalysed by bis(5'-nucleosidyl)-tetraphosphatase: nudt2, 119890904.
  XTP <=> Xanthosine 5'-phosphate. XTP + H2O <=> Xanthosine 5'-phosphate + Diphosphate (R02720, EC 3.6.1.66). Catalysed by XTP/dITP diphosphohydrolase: itpa.
  21-Deoxycortisol <=> Cortisol. 21-Deoxycortisol + [Reduced NADPH---hemoprotein reductase] + Oxygen <=> Cortisol + [Oxidized NADPH---hemoprotein reductase] + H2O (R02838, EC 1.14.14.16). Catalysed by steroid 21-monooxygenase: cyp21a2.
  5-Hydroxyindoleacetaldehyde <=> Serotonin. Serotonin + H2O + Oxygen <=> 5-Hydroxyindoleacetaldehyde + Ammonia + Hydrogen peroxide (R02908, EC 1.4.3.4). Catalysed by monoamine oxidase: maoa, si:ch211-127i16.2.
  Pantetheine <=> Pantetheine 4'-phosphate. ATP + Pantetheine <=> ADP + Pantetheine 4'-phosphate (R02971, EC 2.7.1.33). Catalysed by type II pantothenate kinase: pank2, pank1a.
  Leukotriene B4 <=> Leukotriene A4. Leukotriene A4 + H2O <=> Leukotriene B4 (R03057, EC 3.3.2.6). Catalysed by leukotriene-A4 hydrolase: lta4h (119895512).
  Leukotriene A4 <=> 5(S)-HPETE. 5(S)-HPETE <=> Leukotriene A4 + H2O (R03058, EC 1.13.11.34). Catalysed by arachidonate 5-lipoxygenase: alox5a (119916966).
  5(S)-HPETE <=> Arachidonate. Arachidonate + Oxygen <=> 5(S)-HPETE (R01595, EC 1.13.11.34). Catalysed by arachidonate 5-lipoxygenase: alox5a.
  5(S)-HPETE <=> 5(S)-HETE. 2 Glutathione + 5(S)-HPETE <=> Glutathione disulfide + 5(S)-HETE + H2O (R07034, EC 1.11.1.12). Catalysed by phospholipid-hydroperoxide glutathione peroxidase: 119884432, gpx4a, 119902192.
  Leukotriene C4 <=> Leukotriene A4. Leukotriene A4 + Glutathione <=> Leukotriene C4 (R03059, EC 4.4.1.20). Catalysed by leukotriene-C4 synthase: ltc4s (119888516).
  3-Mercaptolactate <=> Mercaptopyruvate. 3-Mercaptolactate + NAD+ <=> Mercaptopyruvate + NADH + H+ (R03104, EC 1.1.1.27). Catalysed by L-lactate dehydrogenase: 119893346, ldha, 119908303, ldhba.
  4-Trimethylammoniobutanal <=> 4-Trimethylammoniobutanoate. 4-Trimethylammoniobutanal + NAD+ + H2O <=> 4-Trimethylammoniobutanoate + NADH + H+ (R03283, EC 1.2.1.3, 1.2.1.47). Catalysed by aldehyde dehydrogenase (NAD+): aldh16a1, 119883021, 119883022, aldh3a2b, 119896906; aldehyde dehydrogenase family 9 member A1: 119901224, aldh9a1b, 119915248; aldehyde dehydrogenase family 7 member A1: aldh7a1.
  4-Trimethylammoniobutanoate <=> Carnitine. 4-Trimethylammoniobutanoate + 2-Oxoglutarate + Oxygen <=> Carnitine + Succinate + CO2 (R02397, EC 1.14.11.1). Catalysed by gamma-butyrobetaine dioxygenase: bbox1 (119890101).
  Pseudouridine <=> Pseudouridine 5'-phosphate. ATP + Pseudouridine <=> ADP + Pseudouridine 5'-phosphate (R03315, EC 2.7.1.83). Catalysed by pseudouridylate synthase / pseudouridine kinase: 119887135, zgc:136858.
  D-myo-Inositol 1,3-bisphosphate <=> Inositol 1-phosphate. D-myo-Inositol 1,3-bisphosphate + H2O <=> Inositol 1-phosphate + Orthophosphate (R03330, EC 3.1.3.64). Catalysed by myotubularin: mtm1.
  Protein lysine <=> Procollagen 5-hydroxy-L-lysine. Protein lysine + 2-Oxoglutarate + Oxygen <=> Procollagen 5-hydroxy-L-lysine + Succinate + CO2 (R03376, EC 1.14.11.4). Catalysed by procollagen-lysine,2-oxoglutarate 5-dioxygenase 1: 119904960, 119915366; procollagen-lysine,2-oxoglutarate 5-dioxygenase 2: plod2 (119910481); lysyl hydroxylase/galactosyltransferase/glucosyltransferase: 119912035, plod3 (119912612).
  Procollagen 5-hydroxy-L-lysine <=> 5-(D-Galactosyloxy)-L-lysine-procollagen. UDP-alpha-D-galactose + Procollagen 5-hydroxy-L-lysine <=> UDP + 5-(D-Galactosyloxy)-L-lysine-procollagen (R03380, EC 2.4.1.50). Catalysed by collagen beta-1,O-galactosyltransferase: colgalt1a (119896499), 119899445, colgalt2 (119900852), 119903010, cercam (119914707); lysyl hydroxylase/galactosyltransferase/glucosyltransferase: 119912035, plod3.
  L-Hydroxylysine <=> 5-Phosphooxy-L-lysine. GTP + L-Hydroxylysine <=> GDP + 5-Phosphooxy-L-lysine (R03378, EC 2.7.1.81). Catalysed by hydroxylysine kinase: hykk.2 (119900580).
  5-Phosphooxy-L-lysine <=> L-2-Aminoadipate 6-semialdehyde. 5-Phosphooxy-L-lysine + H2O <=> L-2-Aminoadipate 6-semialdehyde + Ammonia + Orthophosphate (R10270, EC 4.2.3.134). Catalysed by 5-phosphonooxy-L-lysine phospho-lyase: phykpl (119888567).
  1-(1-Alkenyl)-sn-glycero-3-phosphoethanolamine <=> sn-Glycero-3-phosphoethanolamine. 1-(1-Alkenyl)-sn-glycero-3-phosphoethanolamine + H2O <=> Aldehyde + sn-Glycero-3-phosphoethanolamine (R03415, EC 3.3.2.2). Catalysed by alkenylglycerophosphocholine hydrolase: tmem86b (119886628), tmem86a (119893433).
  N6,N6,N6-Trimethyl-L-lysine <=> (3S)-3-Hydroxy-N6,N6,N6-trimethyl-L-lysine. N6,N6,N6-Trimethyl-L-lysine + 2-Oxoglutarate + Oxygen <=> (3S)-3-Hydroxy-N6,N6,N6-trimethyl-L-lysine + Succinate + CO2 (R03451, EC 1.14.11.8). Catalysed by trimethyllysine dioxygenase: 119884728, 119895941.
  1D-myo-Inositol 3,4,5,6-tetrakisphosphate <=> 1D-myo-Inositol 1,3,4,5,6-pentakisphosphate. ATP + 1D-myo-Inositol 3,4,5,6-tetrakisphosphate <=> ADP + 1D-myo-Inositol 1,3,4,5,6-pentakisphosphate (R03479, EC 2.7.1.134). Catalysed by inositol-1,3,4-trisphosphate 5/6-kinase / inositol-tetrakisphosphate 1-kinase: 119883006, itpk1b.
  Phylloquinone <=> Vitamin K1 epoxide. Phylloquinone + Oxidized dithiothreitol + H2O <=> Vitamin K1 epoxide + Dithiothreitol (R03511, EC 1.17.4.4). Catalysed by vitamin-K-epoxide reductase (warfarin-sensitive): vkorc1l1 (119894921), vkorc1 (119915941).
  Vitamin K1 epoxide <=> Phylloquinol. Gla protein + Vitamin K1 epoxide + H2O <=> Gla protein precursor + Phylloquinol + CO2 + Oxygen (R05144, EC 4.1.1.90). Catalysed by vitamin K-dependent gamma-carboxylase: ggcx (119914441).
  2-Hydroxyglutarate <=> 2-Oxoglutarate. 2-Hydroxyglutarate + FAD <=> 2-Oxoglutarate + FADH2 (R03534, EC 1.1.99.2). Catalysed by 2-hydroxyglutarate dehydrogenase: l2hgdh (119910239).

This pathway is Metabolic pathways - Micropterus salmoides (largemouth bass).
KEGG pathway msam01100
